105841.48 (emmamglass/ProbioticsAndWomensHealth): Sphingolipid metabolism
Organism: Anaerostipes caccae
3 reactions and 3 genes.
The model file names no subsystems; reactions are grouped by the subsystem or pathway that their identifiers have in BiGG, VMH, KEGG or MetaCyc, so a group may be only a fragment of its pathway.
Identifiers like spoa:EQM13_15155 are KEGG genes, often of other species, which seem to stand in for this genome's matching genes.

1. N-Acylsphingosine amidohydrolase, EC 3.5.1.23
   Ceramide + H2O <-> Sphingoid + Fatty acid  (cytosol)
   Genes: spoa:EQM13_15155

2. Digalactosylceramide galactohydrolase, EC 3.2.1.22
   Digalactosylceramide + H2O <-> beta D-Galactose + Cerebroside  (cytosol)
   Genes: acac:EYQ97_10470

3. Acylneuraminyl hydrolase, EC 3.2.1.18
   Cerebroside + 5-acetamido-3,5-dideoxy-D-glycero-beta-D-galacto-non-2-ulopyranosonate <-> GM4 + H2O  (cytosol)
   Genes: tped:TPE_2363

Genes: spoa:EQM13_15155, tped:TPE_2363, acac:EYQ97_10470